One subsystem of blankName (saracardoso/Metabolic_Models), a genome-scale metabolic model of Homo sapiens: 65 reactions and 53 genes.

1. MAR03809, EC 2.1.3.3
   citrulline + H+ + Pi -> carbamoyl-phosphate + ornithine  (mitochondria)
   Genes: OTC
   Evidence: PMID 12788037, 893420
   Rhea 19516, 19513; KEGG R01398; MetaNetX MNXR102137 Closed in the default model.

2. MAR03807, EC 2.6.1.13
   AKG + ornithine <-> glutamate + L-glutamate 5-semialdehyde  (mitochondria)
   Genes: OAT
   Evidence: PMID 11465067, 3816496, 6819292
   KEGG R00667; MetaNetX MNXR102220

3. MAR03806, EC 1.5.1.12
   glutamate + 2 H+ + NADH <-> H2O + L-glutamate 5-semialdehyde + NAD+  (mitochondria)
   Genes: ALDH4A1
   Evidence: PMID 1286669, 2211729
   Rhea 30238, 30235; KEGG R00245; MetaNetX MNXR103352

4. MAR03820, EC 1.5.1.12
   1-pyrroline-5-carboxylate + H+ + H2O <-> L-glutamate 5-semialdehyde  (mitochondria)
   Genes: ALDH4A1
   Evidence: PMID 1286669, 2211729, 8621661
   KEGG R03314; MetaNetX MNXR99897

5. MAR03895, EC 2.7.2.11
   ATP + glutamate -> ADP + glutamyl-5-phosphate  (mitochondria)
   Genes: ALDH18A1
   Evidence: PMID 10736367, 8761662
   KEGG R00239; MetaNetX MNXR100277

6. MAR03897, EC 1.2.1.41
   glutamyl-5-phosphate + H+ + NADPH -> L-glutamate 5-semialdehyde + NADP+ + Pi  (mitochondria)
   Genes: ALDH18A1
   Evidence: PMID 10736367, 8761662
   KEGG R03313; MetaNetX MNXR99896

7. MAR08416
   acetyl-CoA + glutamate -> CoA + H+ + N-acetyl-L-glutamate  (mitochondria)
   Genes: NAGS
   Rhea 24293, 24292; KEGG R00259; MetaNetX MNXR95259 Closed in the default model.

8. MAR03816, EC 3.5.3.1
   arginine + H2O -> ornithine + urea  (cytosol)
   Genes: ARG2 or ARG1
   Evidence: PMID 12055339, 3583682, 743206, 9144563
   KEGG R00551; MetaNetX MNXR95945 Closed in the default model.

9. MAR04212, EC 4.1.1.17
   H+ + ornithine -> CO2 + putrescine  (cytosol)
   Genes: ODC1
   Evidence: PMID 10623504, 15670771, 6853503, 8608396
   Rhea 22965, 22964; KEGG R00670; MetaNetX MNXR102209

10. MAR04075, EC 2.5.1.16
   putrescine + S-adenosylmethioninamine -> 5-methylthioadenosine + H+ + spermidine  (cytosol)
   Genes: SRM
   Evidence: PMID 2730590, 3109311
   Rhea 12722, 12721; KEGG R01920; MetaNetX MNXR95860

11. MAR05384, EC 2.4.2.28
   5-methylthioadenosine + Pi -> adenine + methylthioribose-1p  (cytosol)
   Genes: MTAP
   Evidence: PMID 1903946, 415762, 5378381, 7732755
   Rhea 11853, 11852; KEGG R01402; MetaNetX MNXR101745

12. MAR04077, EC 2.5.1.16, 2.5.1.22
   S-adenosylmethioninamine + spermidine -> 5-methylthioadenosine + H+ + spermine  (cytosol)
   Genes: SMS or SRM
   Evidence: PMID 2730590, 3109311
   KEGG R02869; MetaNetX MNXR96042

13. MAR06938, EC 2.3.1.57
   CoA + H+ + N1-acetylspermidine <-> acetyl-CoA + spermidine  (cytosol)
   Genes: SAT1 or SAT2
   Evidence: PMID 10978316
   MetaNetX MNXR104491

14. MAR06940
   CoA + H+ + N8-acetylspermidine <-> acetyl-CoA + spermidine  (cytosol)
   MetaNetX MNXR104492

15. MAR08603, EC 2.3.1.57
   acetyl-CoA + putrescine -> CoA + H+ + N-acetylputrescine  (cytosol)
   Genes: SAT1 or SAT2
   Rhea 25182, 25181; KEGG R01154; MetaNetX MNXR103335

16. MAR08604, EC 1.4.3.4
   H2O + N-acetylputrescine + O2 -> H+ + H2O2 + N4-acetylaminobutanal + NH3  (cytosol)
   Genes: AOC1 or MAOB or AOC3 or AOC2 or MAOA
   KEGG R04025; MetaNetX MNXR95900

17. MAR08605, EC 1.2.1.3
   H2O + N4-acetylaminobutanal + NAD+ -> 4-acetamidobutanoate + 2 H+ + NADH  (cytosol)
   Genes: ALDH3A2 or ALDH2 or ALDH1B1 or ALDH9A1 or ALDH7A1
   KEGG R05050; MetaNetX MNXR101805

18. MAR06965, EC 2.5.1.46
   dehydrospermidine + H+ + NADH <-> NAD+ + spermidine  (cytosol)
   Genes: DHPS
   Evidence: PMID 9188485, 9188485, 9188485, 9188485
   Rhea 19908, 19905; KEGG R07477; MetaNetX MNXR103562

19. MAR08606, EC 1.4.3.22
   H2O + O2 + putrescine -> 4-aminobutanal + H+ + H2O2 + NH3  (cytosol)
   Genes: AOC1 or AOC2
   KEGG R01151; MetaNetX MNXR103334 Closed in the default model.

20. MAR08425, EC 3.5.1.14
   H2O + N-acetylornithine <-> acetate + ornithine  (cytosol)
   Genes: ABHD14A-ACY1 or ACY1
   KEGG R00669; MetaNetX MNXR95377

21. MAR03832, EC 3.5.3.6
   arginine + H2O -> citrulline + H+ + NH3  (cytosol)
   KEGG R00552 Closed in the default model.

22. MAR03956, EC 4.2.1.1
   CO2 + H2O -> H+ + HCO3-  (mitochondria)
   Genes: CA5B or CA5A
   Rhea 10750, 10748; KEGG R10092; MetaNetX MNXR100482

23. MAR04073, EC 4.1.1.50
   H+ + SAM -> CO2 + S-adenosylmethioninamine  (cytosol)
   Genes: AMD1
   Evidence: PMID 1764068
   Rhea 15982, 15981; KEGG R00178; MetaNetX MNXR95455

24. MAR04190, EC 1.14.13.39
   arginine + H+ + NADPH + O2 -> H2O + N-(omega)-hydroxyarginine + NADP+  (cytosol)
   Genes: NOS2 or NOS1 or NOS3
   Evidence: PMID 11125020, 7515853
   KEGG R00558; MetaNetX MNXR102006, MNXR106582 Closed in the default model.

25. MAR03993, EC 1.14.13.39
   2 N-(omega)-hydroxyarginine + NADPH + 2 O2 -> 2 citrulline + H+ + 2 H2O + NADP+ + 2 NO  (cytosol)
   Genes: NOS2 or NOS1 or NOS3
   KEGG R00111; MetaNetX MNXR102007, MNXR106395 Closed in the default model.

26. MAR04191, EC 4.1.1.19
   arginine + H+ -> agmatine + CO2  (mitochondria)
   Genes: AZIN2
   Evidence: PMID 10800966, 14738999
   KEGG R00566; MetaNetX MNXR95940 Closed in the default model.

27. MAR04424, EC 3.5.3.11
   agmatine + H2O -> putrescine + urea  (mitochondria)
   Genes: AGMAT
   Evidence: PMID 11804860, 14648699
   Rhea 13930, 13929; KEGG R01157; MetaNetX MNXR95554

28. MAR04422, EC 4.1.1.17
   H+ + ornithine -> CO2 + putrescine  (extracellular)
   Genes: ODC1
   Evidence: PMID 10623504, 15670771, 6853503, 8608396
   Rhea 22965, 22964; KEGG R00670; MetaNetX MNXR102209

29. MAR04423, EC 1.4.3.10, 1.4.3.6
   H2O + O2 + putrescine -> 4-aminobutanal + H+ + H2O2 + NH3  (extracellular)
   Genes: AOC1 or AOC3 or AOC2
   Evidence: PMID 12072962, 15795708, 17006978, 6403048
   KEGG R01151; MetaNetX MNXR103334 Closed in the default model.

30. MAR04583, EC 2.1.1.2
   creatine + H+ + SAH <-> guanidinoacetate + SAM  (cytosol)
   Genes: GAMT
   Evidence: PMID 11165387, 12969151, 13192118, 15465786, 8547310
   KEGG R01883; MetaNetX MNXR107215, MNXR99917

31. MAR06932, EC 1.4.3.6, 1.4.3.21, 1.4.3.22
   H2O + O2 + spermine -> H+ + H2O2 + NH3 + spermine monoaldehyde  (extracellular)
   Genes: AOC1 or AOC3 or AOC2
   Evidence: PMID 7040832, 10047787
   MetaNetX MNXR103467 Closed in the default model.

32. MAR06935, EC 1.4.3.6, 1.4.3.21, 1.4.3.22
   H2O + O2 + spermine monoaldehyde -> H+ + H2O2 + NH3 + spermine dialdehyde  (extracellular)
   Genes: AOC1 or AOC3 or AOC2
   Evidence: PMID 10047787, 7040832
   MetaNetX MNXR103472 Closed in the default model.

33. MAR06942, EC 1.4.3.6, 1.4.3.21, 1.4.3.22
   H2O + O2 + spermidine -> H+ + H2O2 + NH3 + spermidine monoaldehyde 1  (extracellular)
   Genes: AOC1 or AOC3 or AOC2
   Evidence: PMID 10047787, 7040832
   MetaNetX MNXR103473 Closed in the default model.

34. MAR06948, EC 1.4.3.6, 1.4.3.21, 1.4.3.22
   H2O + O2 + spermidine monoaldehyde 1 -> H+ + H2O2 + NH3 + spermidine dialdehyde  (extracellular)
   Genes: AOC1 or AOC3 or AOC2
   Evidence: PMID 7040832, 10047787
   MetaNetX MNXR103885 Closed in the default model.

35. MAR06945, EC 1.4.3.6, 1.4.3.21, 1.4.3.22
   H2O + O2 + spermidine -> H+ + H2O2 + NH3 + spermidine monoaldehyde 2  (extracellular)
   Genes: AOC1 or AOC3 or AOC2
   Evidence: PMID 7040832, 10047787
   MetaNetX MNXR103468 Closed in the default model.

36. MAR06951, EC 1.4.3.6, 1.4.3.21, 1.4.3.22
   H2O + O2 + spermidine monoaldehyde 2 -> H+ + H2O2 + NH3 + spermidine dialdehyde  (extracellular)
   Genes: AOC1 or AOC3 or AOC2
   Evidence: PMID 10047787, 7040832
   MetaNetX MNXR103469 Closed in the default model.

37. MAR06966, EC 2.5.1.46
   1,3-diaminopropane + 1-pyrroline <-> dehydrospermidine  (cytosol)
   Genes: DHPS
   Evidence: PMID 9188485, 9188485, 9188485, 9188485
   MetaNetX MNXR103563

38. MAR08426, EC 3.5.3.1
   arginine + H2O -> ornithine + urea  (mitochondria)
   Genes: ARG2 or ARG1
   KEGG R00551; MetaNetX MNXR95945 Closed in the default model.

39. MAR08427, EC 2.7.3.2
   ADP + creatine-phosphate + H+ -> ATP + creatine  (mitochondria)
   Genes: CKM or CKMT2 or CKB or CKMT1A or CKMT1B
   MetaNetX MNXR96757 Closed in the default model.

40. MAR08431
   creatine-phosphate -> creatinine + Pi  (cytosol)
   MetaNetX MNXR96917

41. MAR08432, EC 1.5.8.3
   FAD + sarcosine + THF -> 5,10-methylene-THF + FADH2 + glycine  (mitochondria)
   Genes: SARDH
   MetaNetX MNXR104274

42. 2, 3-Diketo-5-Methylthio-1-Phosphopentane Degradation Reaction
   2,3-diketo-5-methylthiopentyl-1-phosphate + H2O + O2 -> 4-methylthio-2-oxobutanoic acid + formate + 2 H+ + Pi  (cytosol)
   Evidence: PMID 2543672
   MetaNetX MNXR97497 Closed in the default model.

43. MAR08607
   4-methylthio-2-oxobutanoic acid + glutamine + 2 H+ -> glutamate + methionine  (cytosol)
   MetaNetX MNXR105128 Closed in the default model.

44. L-Arginine, NADPH:Oxygen Oxidoreductase (Nitric-Oxide-Forming), EC 1.14.13.39
   arginine + 2 NADPH + 2 O2 -> citrulline + 2 H2O + 2 NADP+ + NO  (cytosol)
   Genes: NOS2 or NOS1 or NOS3
   Evidence: PMID 11125020, 7515853

45. MAR03819, EC 1.5.1.12
   1-pyrroline-5-carboxylate + H+ + H2O <-> L-glutamate 5-semialdehyde  (cytosol)
   Genes: ALDH4A1
   KEGG R03314; MetaNetX MNXR99897

46. MAR03833, EC 1.5.1.2
   1-pyrroline-5-carboxylate + 2 H+ + NADPH -> NADP+ + proline  (cytosol)
   Genes: PYCR3 or PYCR2 or PYCR1 or LEFTY1
   Evidence: PMID 12514185, 2722838, 3768405, 6250440
   KEGG R01251; MetaNetX MNXR102302 Closed in the default model.

47. MAR04776, EC 1.14.11.2
   AKG + O2 + proline -> CO2 + succinate + trans-4-hydroxy-L-proline  (cytosol)
   Genes: P4HA2 or P4HA1 or P4HA3
   KEGG R01252; MetaNetX MNXR103186 Closed in the default model.

48. MAR04778, EC 1.5.1.2
   NAD+ + trans-4-hydroxy-L-proline -> 2 H+ + L-1-pyrroline-3-hydroxy-5-carboxylate + NADH  (cytosol)
   Genes: PYCR3 or PYCR2 or PYCR1 or LEFTY1
   Evidence: PMID 12514185, 3768405, 6250440, 675382
   KEGG R03291; MetaNetX MNXR100698 Closed in the default model.

49. MAR04780, EC 1.5.1.2
   NADP+ + trans-4-hydroxy-L-proline -> 2 H+ + L-1-pyrroline-3-hydroxy-5-carboxylate + NADPH  (cytosol)
   Genes: PYCR3 or PYCR2 or PYCR1 or LEFTY1
   Evidence: PMID 12514185, 3768405, 6250440, 675382
   KEGG R03293; MetaNetX MNXR100699 Closed in the default model.

50. MAR08610, EC 1.5.99.8
   FAD + proline -> 1-pyrroline-5-carboxylate + FADH2 + H+  (cytosol)
   Genes: PRODH2
   KEGG R10507; MetaNetX MNXR103187

51. MAR03835, EC 1.5.1.2
   1-pyrroline-5-carboxylate + 2 H+ + NADH -> NAD+ + proline  (cytosol)
   Genes: PYCR3 or PYCR2 or PYCR1 or LEFTY1
   Evidence: PMID 12376638, 12514185, 16730026, 3768405, 6250440, 9003320
   KEGG R01248; MetaNetX MNXR102303 Closed in the default model.

52. MAR03837, EC 1.5.1.2
   1-pyrroline-5-carboxylate + 2 H+ + NADH -> NAD+ + proline  (mitochondria)
   Genes: PYCR3 or PYCR2 or PYCR1 or LEFTY1
   KEGG R01248; MetaNetX MNXR102303 Closed in the default model.

53. MAR04777, EC 1.14.11.2
   AKG + O2 + proline -> CO2 + succinate + trans-4-hydroxy-L-proline  (mitochondria)
   Genes: P4HA2 or P4HA1 or P4HA3
   KEGG R01252; MetaNetX MNXR103186 Closed in the default model.

54. MAR04779, EC 1.5.1.2
   NAD+ + trans-4-hydroxy-L-proline -> 2 H+ + L-1-pyrroline-3-hydroxy-5-carboxylate + NADH  (mitochondria)
   Genes: PYCR3 or PYCR2 or PYCR1 or LEFTY1
   Evidence: PMID 12514185, 3768405, 6250440, 675382
   KEGG R03291; MetaNetX MNXR100698 Closed in the default model.

55. MAR04784, EC 1.5.1.12
   2 H2O + L-1-pyrroline-3-hydroxy-5-carboxylate + NAD+ -> H+ + L-erythro-4-hydroxyglutamate + NADH  (mitochondria)
   Genes: ALDH4A1
   Evidence: PMID 1286669, 15535970, 2211729
   KEGG R04444; MetaNetX MNXR102616

56. MAR04786, EC 2.6.1.1, 2.6.1.23
   AKG + L-erythro-4-hydroxyglutamate -> 4-hydroxy-2-oxoglutarate + glutamate  (mitochondria)
   Genes: GOT1 or GOT2
   KEGG R05052; MetaNetX MNXR109292

57. MAR04787, EC 4.1.3.16
   4-hydroxy-2-oxoglutarate -> glyoxalate + pyruvate  (mitochondria)
   Genes: HOGA1
   KEGG R00470; MetaNetX MNXR97219

58. MAR08097, EC 1.5.1.12
   2 H+ + L-erythro-4-hydroxyglutamate + NADH <-> H2O + L-4-hydroxyglutamate semialdehyde + NAD+  (mitochondria)
   Genes: ALDH4A1
   KEGG R05051; MetaNetX MNXR95015

59. MAR08096, EC 1.5.1.12
   H+ + H2O + L-1-pyrroline-3-hydroxy-5-carboxylate <-> L-4-hydroxyglutamate semialdehyde  (mitochondria)
   Genes: ALDH4A1
   KEGG R04443; MetaNetX MNXR102617

60. MAR08098, EC 2.6.1.21
   L-erythro-4-hydroxyglutamate + OAA -> 4-hydroxy-2-oxoglutarate + aspartate  (mitochondria)
   Genes: GOT2
   KEGG R05053; MetaNetX MNXR109293, MNXR97910

61. MAR04785, EC 1.5.1.12
   2 H2O + L-1-pyrroline-3-hydroxy-5-carboxylate + NADP+ -> H+ + L-erythro-4-hydroxyglutamate + NADPH  (mitochondria)
   Genes: ALDH4A1
   Evidence: PMID 1286669, 2211729
   KEGG R04445; MetaNetX MNXR105368

62. MAR04781, EC 1.5.1.2
   NADP+ + trans-4-hydroxy-L-proline -> 2 H+ + L-1-pyrroline-3-hydroxy-5-carboxylate + NADPH  (mitochondria)
   Genes: PYCR3 or PYCR2 or PYCR1 or LEFTY1
   Evidence: PMID 12514185, 3768405, 6250440, 675382
   KEGG R03293; MetaNetX MNXR100699

63. MAR08611, EC 1.5.99.8
   FAD + proline -> 1-pyrroline-5-carboxylate + FADH2 + H+  (mitochondria)
   Genes: PRODH or PRODH2
   KEGG R10507; MetaNetX MNXR103187 Closed in the default model.

64. MAR03838, EC 1.5.99.8
   1-pyrroline-5-carboxylate + H+ + ubiquinol -> proline + ubiquinone  (mitochondria)
   Genes: PRODH or PRODH2
   Evidence: PMID 18506409 Closed in the default model.

65. MAR08609, EC 1.5.1.2
   1-pyrroline-5-carboxylate + 2 H+ + NADPH -> NADP+ + proline  (mitochondria)
   Genes: PYCR3 or PYCR2 or PYCR1 or LEFTY1
   KEGG R01251; MetaNetX MNXR102302 Closed in the default model.

Genes: ALDH4A1, OAT, OTC, ARG2, ARG1, PYCR3, PYCR2, PYCR1, LEFTY1, PRODH, PRODH2, ALDH18A1, CA5B, CA5A, NOS2, NOS1, NOS3, AMD1, SRM, SMS, AZIN2, ODC1, AOC1, AOC3, AOC2, AGMAT, GAMT, P4HA2, P4HA1, P4HA3, GOT1, GOT2, HOGA1, MTAP, SAT1, SAT2, DHPS, NAGS, ABHD14A-ACY1, ACY1, CKM, CKMT2, CKB, CKMT1A, CKMT1B, SARDH, MAOB, MAOA, ALDH3A2, ALDH2, ALDH1B1, ALDH9A1, ALDH7A1

Subsystem: Arginine and proline metabolism